Alternate Carbon Metabolism in Methylomonas koyamae
Subsystem of mko_bigg_model (xinlia/BuildGEM), a genome-scale metabolic model of Methylomonas koyamae. It holds 22 reactions.
The model file names no subsystems; reactions are grouped by the subsystem or pathway that their identifiers have in BiGG, VMH, KEGG or MetaCyc, so a group may be only a fragment of its pathway.

1. Hydroxypyruvate reductase (NADH) (HPYRRx), EC 1.1.1.26, 1.1.1.29, 1.1.1.81
   H+ + Hydroxypyruvate + NADH -> (R)-Glycerate + NAD+  (cytosol)

2. Amylomaltase (maltotriose) (AMALT1), EC 2.4.1.25
   Maltose C12H22O11 + Maltotriose C18H32O16 -> Maltotetraose + D-Glucose  (cytosol)

3. Amylomaltase (maltotetraose) (AMALT2), EC 2.4.1.25
   Maltose C12H22O11 + Maltotetraose -> Maltopentaose + D-Glucose  (cytosol)

4. Amylomaltase (maltopentaose) (AMALT3), EC 2.4.1.25
   Maltose C12H22O11 + Maltopentaose -> Maltohexaose + D-Glucose  (cytosol)

5. Phosphomannomutase (PMANM), EC 5.4.2.8
   D-Mannose 1-phosphate -> D-Mannose 6-phosphate  (cytosol)

6. Mannose-6-phosphate isomerase (MAN6PI), EC 5.3.1.8
   D-Mannose 6-phosphate -> D-Fructose 6-phosphate  (cytosol)

7. Phenylacetate-CoA ligase (PACCOAL), EC 6.2.1.30
   Phenylacetic acid + ATP C10H12N5O13P3 + CoA -> Phenylacetyl-CoA + AMP C10H12N5O7P + Diphosphate  (cytosol)

8. Glycerol-3-phosphate dehydrogenase (NADP) (G3PD2), EC 1.1.1.94
   Glycerol 3-phosphate + NADP+ -> Dihydroxyacetone phosphate + H+ + NADPH  (cytosol)

9. 2-methylisocitrate dehydratase (MICITDr), EC 4.2.1.99
   Cis-2-Methylaconitate + H2O -> Methylisocitrate  (cytosol)

10. UDPglucose 4-epimerase (UDPG4E), EC 5.1.3.2
   UDPglucose -> UDPgalactose  (cytosol)

11. Hexokinase (D-fructose:ATP) (HEX7), EC 2.7.1.1, 2.7.1.4
   D-Fructose + ATP C10H12N5O13P3 -> ADP C10H12N5O10P2 + D-Fructose 6-phosphate + H+  (cytosol)

12. Phosphoglucomutase (PGMT), EC 5.4.2.2, 5.4.2.5, 5.4.2.8
   D-Glucose 1-phosphate -> D-Glucose 6-phosphate  (cytosol)

13. Arabinose-5-phosphate isomerase (A5PISO), EC 5.3.1.13
   D-Ribulose 5-phosphate -> D-Arabinose 5-phosphate  (cytosol)

14. Glycine transaminase (GLYTA), EC 2.6.1.4, 2.6.1.44
   L-Glutamate + Glyoxylate -> 2-Oxoglutarate + Glycine  (cytosol)

15. 2-Oxobutanoate formate lyase (OBTFL), EC 2.3.1.54
   2-Oxobutanoate + CoA -> Formate + Propanoyl-CoA  (cytosol)

16. Phosphate acetyltransferase (PTA2), EC 2.3.1.222, 2.3.1.8
   Propanoyl-CoA + Phosphate -> CoA + Propanoyl phosphate  (cytosol)

17. Propionate kinase (PPAKr), EC 2.7.2.15
   Propanoyl phosphate + ADP C10H12N5O10P2 -> Propionate (n-C3:0) + ATP C10H12N5O13P3  (cytosol)

18. Phosphopentomutase (PPM), EC 5.4.2.2, 5.4.2.7
   Alpha-D-Ribose 1-phosphate -> Alpha-D-Ribose 5-phosphate  (cytosol)

19. Cinnamate dioxygenase (CINNDO), EC 1.14.12.19
   Trans-Cinnamate + H+ + NADH + O2 -> Cis-3-(3-carboxyethenyl)-3,5-cyclohexadiene-1,2-diol + NAD+  (cytosol)

20. Phosphoglycolate phosphatase (PGLYCP), EC 3.1.3.18
   2-Phosphoglycolate + H2O -> Glycolate C2H3O3 + Phosphate  (cytosol)

21. Glycerol dehydrogenase (GLYCDx), EC 1.1.1.6
   Glycerol + NAD+ -> Dihydroxyacetone + H+ + NADH  (cytosol)

22. Dihydroxyacetone phosphotransferase (DHAPT), EC 2.7.1.121
   Dihydroxyacetone + Phosphoenolpyruvate -> Dihydroxyacetone phosphate + Pyruvate  (cytosol)